Glycerophospholipid metabolism in Haemophilus paraphrohaemolyticus (metagenomic species pangenome msp_1794)
Subsystem of Gut microbiome atlas model msp_1794, a genome-scale metabolic model of Haemophilus paraphrohaemolyticus (metagenomic species pangenome msp_1794). It holds 9 reactions.
The model file names no subsystems; reactions are grouped by the subsystem or pathway that their identifiers have in BiGG, VMH, KEGG or MetaCyc, so a group may be only a fragment of its pathway.

1. sn-Glycerol-3-phosphate:NAD+ 2-oxidoreductase (rxn00611), EC 1.1.1.8, 1.1.1.94, 1.1.1.261
   NADH + H+ + Glycerone-phosphate → NAD + Glycerol-3-phosphate  (cytosol)

2. sn-Glycero-3-phosphocholine glycerophosphohydrolase (rxn00758), EC 3.1.4.2, 3.1.4.46
   H2O + Glycerophosphocholine → Glycerol-3-phosphate + Choline  (cytosol)

3. sn-Glycero-3-phosphoethanolamine glycerophosphohydrolase (rxn01073), EC 3.1.4.2, 3.1.4.46
   H2O + Glycerophosphoethanolamine → Glycerol-3-phosphate + Aminoethanol  (cytosol)

4. CTP:phosphatidate cytidyltransferase (rxn06043), EC 2.7.7.41
   CTP + 1,2-diacyl-sn-glycerol 3-phosphate ⇌ PPi + CDP-diacylglycerol  (cytosol)

5. Phosphatidylglycerophosphate phosphohydrolase (rxn06080), EC 3.1.3.27
   H2O + Phosphatidylglycerophosphate → Phosphate + H+ + Phosphatidylglycerol  (cytosol)

6. Phsophatidyl-L-serine carboxy-lyase (rxn06090), EC 4.1.1.65
   H+ + ps_BS → CO2 + Phosphatidylethanolamine  (cytosol)

7. S-Adenosyl-L-methionine:ethanolamine-phosphate N-methyltransferase (rxn01478), EC 2.1.1.103
   S-Adenosyl-L-methionine + Phosphoethanolamine → S-Adenosyl-homocysteine + H+ + N-Methylethanolamine phosphate  (cytosol)

8. S-Adenosyl-L-methionine:phosphodimethylethanolamine (rxn04682), EC 2.1.1.103
   S-Adenosyl-homocysteine + H+ + Phosphocholine → S-Adenosyl-L-methionine + Phosphodimethylethanolamine  (cytosol)

9. S-Adenosyl-L-methionine:methylethanolamine phosphate (rxn04681), EC 2.1.1.103
   S-Adenosyl-L-methionine + N-Methylethanolamine phosphate → S-Adenosyl-homocysteine + H+ + Phosphodimethylethanolamine  (cytosol)